Vitamin B2 metabolism in Blautia nov ERR2230067
Subsystem of AGORA2 Blautia nov ERR2230067, a genome-scale metabolic model of Blautia nov ERR2230067, version 2.01. It holds 3 reactions and 5 genes.

1. GTP diphosphokinase (GTPDPK), EC 2.7.6.5
   ATP + GTP → AMP + Guanosine 3-diphosphate 5-triphosphate + H+  (cytosol)
   Genes: ERR2230067.contigs.RAST.CDS.2314 or (ERR2230067.contigs.RAST.CDS.927 or ERR2230067.contigs.RAST.CDS.2157 or ERR2230067.contigs.RAST.CDS.941)

2. Riboflavin Kinase (RBFK), EC 2.7.1.26
   ATP + Riboflavin → ADP + FMN + H+  (cytosol)
   Genes: ERR2230067.contigs.RAST.CDS.850 and ERR2230067.contigs.RAST.CDS.850

3. FMN Adenylyltransferase (FMNAT), EC 2.7.7.2
   ATP + FMN + H+ → FAD + Diphosphate  (cytosol)
   Genes: ERR2230067.contigs.RAST.CDS.850 and ERR2230067.contigs.RAST.CDS.850